One subsystem of A3R04 (sirno/niche_expansion_data), a genome-scale metabolic model of an organism or community that the file does not name: 18 reactions and 18 genes.
The model file names no subsystems; reactions are grouped by the subsystem or pathway that their identifiers have in BiGG, VMH, KEGG or MetaCyc, so a group may be only a fragment of its pathway.

reaction | equation | compartment | EC | gene rule | PMID
Acetolactate synthase | H+ + 2 Pyruvate => (S)-2-Acetolactate + CO2 | cytosol | 2.2.1.6 | SEED_fig_6666666_289163_peg_3610 or SEED_fig_6666666_289163_peg_4113 or (SEED_fig_6666666_289163_peg_4113 and SEED_fig_6666666_289163_peg_4114) | -
Ketol-acid reductoisomerase (2,3-dihydroxy-3-methylbutanoate) | (R)-2,3-Dihydroxy-3-methylbutanoate + NADP+ <=> (S)-2-Acetolactate + H+ + NADPH | cytosol | 1.1.1.86 | SEED_fig_6666666_289163_peg_1787 | -
Dihydroxy-acid dehydratase (2,3-dihydroxy-3-methylbutanoate) | (R)-2,3-Dihydroxy-3-methylbutanoate => 3-Methyl-2-oxobutanoate + H2O | cytosol | 4.2.1.9 | SEED_fig_6666666_289163_peg_1246 or SEED_fig_6666666_289163_peg_1792 | -
2-isopropylmalate synthase | 3-Methyl-2-oxobutanoate + Acetyl-CoA + H2O => 3-Carboxy-3-hydroxy-4-methylpentanoate + CoA + H+ | cytosol | 2.3.3.13 | SEED_fig_6666666_289163_peg_58 | -
2-isopropylmalate hydratase | 2-Isopropylmaleate + H2O <=> 3-Carboxy-3-hydroxy-4-methylpentanoate | cytosol | 4.2.1.33 | SEED_fig_6666666_289163_peg_3535 or SEED_fig_6666666_289163_peg_3536 or (SEED_fig_6666666_289163_peg_3535 and SEED_fig_6666666_289163_peg_3536) or (SEED_fig_6666666_289163_peg_55 and SEED_fig_6666666_289163_peg_56) | -
Valine dehydrogenase | H2O + NAD+ + L-Valine <=> 3-Methyl-2-oxobutanoate + H+ + NADH + Ammonium | cytosol | 1.4.1.23, 1.4.1.9 | SEED_fig_6666666_289163_peg_266 | -
Valine transaminase | 2-Oxoglutarate + L-Valine <=> 3-Methyl-2-oxobutanoate + L-Glutamate | cytosol | 2.6.1.6 | SEED_fig_6666666_289163_peg_1791 or SEED_fig_6666666_289163_peg_2047 | -
Isoleucine transaminase | 2-Oxoglutarate + L-Isoleucine <=> (S)-3-Methyl-2-oxopentanoate + L-Glutamate | cytosol | 2.6.1.42 | SEED_fig_6666666_289163_peg_1791 | -
Leucine transaminase | 2-Oxoglutarate + L-Leucine <=> 4-Methyl-2-oxopentanoate + L-Glutamate | cytosol | 2.6.1.67 | SEED_fig_6666666_289163_peg_2047 | -
Leucine transaminase (irreversible) | 4-Methyl-2-oxopentanoate + L-Glutamate => 2-Oxoglutarate + L-Leucine | cytosol | 2.6.1.67 | SEED_fig_6666666_289163_peg_1791 | -
L leucine dehydrogenase | H2O + L-Leucine + NAD+ <=> 4-Methyl-2-oxopentanoate + H+ + NADH + Ammonium | cytosol | 1.4.1.9 | SEED_fig_6666666_289163_peg_266 | -
3-isopropylmalate dehydrogenase | 3-Carboxy-2-hydroxy-4-methylpentanoate + NAD+ => 3-Carboxy-4-methyl-2-oxopentanoate + H+ + NADH | cytosol | 1.1.1.85 | SEED_fig_6666666_289163_peg_57 | -
2-Oxo-4-methyl-3-carboxypentanoate decarboxylation | 3-Carboxy-4-methyl-2-oxopentanoate + H+ => 4-Methyl-2-oxopentanoate + CO2 | cytosol | 1.1.1.85 | SEED_fig_6666666_289163_peg_57 (can also be spontaneous) | -
3-isopropylmalate dehydratase | 3-Carboxy-2-hydroxy-4-methylpentanoate <=> 2-Isopropylmaleate + H2O | cytosol | 4.2.1.33 | SEED_fig_6666666_289163_peg_3535 or SEED_fig_6666666_289163_peg_3536 or (SEED_fig_6666666_289163_peg_3535 and SEED_fig_6666666_289163_peg_3536) or (SEED_fig_6666666_289163_peg_55 and SEED_fig_6666666_289163_peg_56) | -
L-threonine deaminase | L-Threonine => 2-Oxobutanoate + Ammonium | cytosol | 4.3.1.19 | SEED_fig_6666666_289163_peg_1793 or SEED_fig_6666666_289163_peg_3938 or SEED_fig_6666666_289163_peg_978 | -
2-aceto-2-hydroxybutanoate synthase | 2-Oxobutanoate + H+ + Pyruvate => (S)-2-Aceto-2-hydroxybutanoate + CO2 | cytosol | 2.2.1.6 | SEED_fig_6666666_289163_peg_3610 or SEED_fig_6666666_289163_peg_4113 or (SEED_fig_6666666_289163_peg_4113 and SEED_fig_6666666_289163_peg_4114) | -
Ketol-acid reductoisomerase (2-Acetolactate) | (S)-2-Aceto-2-hydroxybutanoate + H+ + NADPH <=> (R)-2,3-Dihydroxy-3-methylpentanoate + NADP+ | cytosol | 1.1.1.86 | SEED_fig_6666666_289163_peg_1787 | -
Dihydroxy-acid dehydratase (2,3-dihydroxy-3-methylpentanoate) | (R)-2,3-Dihydroxy-3-methylpentanoate => (S)-3-Methyl-2-oxopentanoate + H2O | cytosol | 4.2.1.9 | SEED_fig_6666666_289163_peg_1246 or SEED_fig_6666666_289163_peg_1792 | -

Subsystem: Valine, leucine, and isoleucine metabolism